# Cardiolipin Biosynthesis CL(a-13:0/i-21:0/i-13:0/i-15:0) (SMP0048290, PW049196)

Organism: Homo sapiens
Category: Disease

## Reactions
1. NADH + Dihydroxyacetone phosphate + Hydrogen Ion => NAD + Glycerol 3-phosphate; enzyme: Glycerol-3-phosphate dehydrogenase [NAD(+)], cytoplasmic (GPD1)
2. Anteisotridecanoyl-CoA + Glycerol 3-phosphate => Coenzyme A + LPA(a-13:0/0:0); enzyme: Glycerol-3-phosphate acyltransferase 1, mitochondrial (GPAM)
3. Isoheneicosanoyl-CoA + LPA(a-13:0/0:0) => Coenzyme A + PA(a-13:0/i-21:0); enzyme: 1-acyl-sn-glycerol-3-phosphate acyltransferase epsilon (AGPAT5)
4. Cytidine triphosphate + PA(a-13:0/i-21:0) => CDP-DG(a-13:0/i-21:0) + Pyrophosphate; enzyme: Phosphatidate cytidylyltransferase 2 (CDS2); EC 2.7.7.41
5. CDP-DG(a-13:0/i-21:0) + Glycerol 3-phosphate => Cytidine monophosphate + PGP(a-13:0/i-21:0); enzyme: CDP-diacylglycerol--glycerol-3-phosphate 3-phosphatidyltransferase, mitochondrial (PGS1); EC 2.7.8.5
6. PGP(a-13:0/i-21:0) + Water => PG(a-13:0/i-21:0) + Phosphate; enzyme: Phosphatidylglycerophosphatase and protein-tyrosine phosphatase 1 (PTPMT1)
7. PG(a-13:0/i-21:0) + CDP-DG(i-13:0/i-15:0) => Cytidine monophosphate + CL(a-13:0/i-21:0/i-13:0/i-15:0); enzyme: Cardiolipin synthase (CRLS1)

## Linked pathways
Glycolysis via Dihydroxyacetone phosphate

## Proteins
Phosphatidate cytidylyltransferase 2 (CDS2, O95674); Cardiolipin synthase (CRLS1, Q9UJA2); CDP-diacylglycerol--glycerol-3-phosphate 3-phosphatidyltransferase, mitochondrial (PGS1, Q32NB8); Glycerol-3-phosphate acyltransferase 1, mitochondrial (GPAM, Q9HCL2); Glycerol-3-phosphate dehydrogenase [NAD(+)], cytoplasmic (GPD1, P21695); Phosphatidylglycerophosphatase and protein-tyrosine phosphatase 1 (PTPMT1, Q8WUK0); 1-acyl-sn-glycerol-3-phosphate acyltransferase epsilon (AGPAT5, Q9NUQ2)

## Metabolites
Anteisotridecanoyl-CoA; CDP-DG(a-13:0/i-21:0); CDP-DG(i-13:0/i-15:0); CL(a-13:0/i-21:0/i-13:0/i-15:0); Coenzyme A; Cytidine monophosphate; Cytidine triphosphate; Dihydroxyacetone phosphate; Glycerol 3-phosphate; Hydrogen Ion; Isoheneicosanoyl-CoA; LPA(a-13:0/0:0); NAD; NADH; PA(a-13:0/i-21:0); PG(a-13:0/i-21:0); PGP(a-13:0/i-21:0); Phosphate; Pyrophosphate; Water

## Description
Cardiolipin (CL) is an important component of the inner mitochondrial membrane where it constitutes about 20% of the total lipid composition. It is essential for the optimal function of numerous enzymes that are involved in mitochondrial energy metabolism. (Wikipedia) Cardiolipin biosynthesis occurs mainly in the mitochondria, but there also exists an alternative synthesis route for CDP-diacylglycerol that takes place in the endoplasmic reticulum. This second route may supplement this pathway. All membrane-localized enzymes are coloured dark green in the image. First, dihydroxyacetone phosphate (or glycerone phosphate) from glycolysis is used by the cytosolic enzyme glycerol-3-phosphate dehydrogenase [NAD(+)] to synthesize sn-glycerol 3-phosphate. Second, the mitochondrial outer membrane enzyme glycerol-3-phosphate acyltransferase esterifies an acyl-group to the sn-1 position of sn-glycerol 3-phosphate to form 1-acyl-sn-glycerol 3-phosphate (lysophosphatidic acid or LPA). Third, the enzyme 1-acyl-sn-glycerol-3-phosphate acyltransferase converts LPA into phosphatidic acid (PA or 1,2-diacyl-sn-glycerol 3-phosphate) by esterifying an acyl-group to the sn-2 position of the glycerol backbone. PA is then transferred to the inner mitochondrial membrane to continue cardiolipin synthesis. Fourth, magnesium-dependent phosphatidate cytidylyltransferase catalyzes the conversion of PA into CDP-diacylglycerol. Fifth, CDP-diacylglycerol--glycerol-3-phosphate 3-phosphatidyltransferase synthesizes phosphatidylglycerophosphate (PGP). Sixth, phosphatidylglycerophosphatase and protein-tyrosine phosphatase dephosphorylates PGP to form phosphatidylglycerol (PG). Last, cardiolipin synthase catalyzes the synthesis of cardiolipin by transferring a phosphatidyl group from a second CDP-diacylglycerol to PG. It requires a divalent metal cation cofactor. Newly synthesized cardiolipins undergo remodeling, a process carried out by the enzyme tafazzin. A mutated tafazzin gene disrupts this post-synthetic remodeling and causes Barth syndrome (BTHS), an X-linked human disease (PMID: 16973164). BTHS patients seem to lack acyl specificity and consequently, many potential cardiolipin species can exist (PMID: 16226238).

## References
PMID 16678169, PMID 21173190, PMID 22409430, PMID 18238778, PMID 16460752, PMID 24549054, PMID 7772607, PMID 14702039, PMID 17974005